lactucaxanthin biosynthesis in an organism or community that the file does not name
Subsystem of metacyc_16_0_correct_with_REVERSE (sthiele/pyasp), a genome-scale metabolic model of an organism or community that the file does not name. It holds 3 reactions.
The model file names no subsystems; reactions are grouped by the subsystem or pathway that their identifiers have in BiGG, VMH, KEGG or MetaCyc, so a group may be only a fragment of its pathway.

1. rxn07631
   delta-carotene: C40H56 -> epsilon-carotene: C40H56  (CCO-CYTOSOL)

2. epsilon-carotene hydroxylase
   epsilon-carotene: C40H56 + oxygen: O2 + a reduced electron acceptor: -> epsilon,epsilon-carotene-3-diol: C40H56O + H2O: H2O + an oxidized electron acceptor:  (CCO-CYTOSOL)

3. epsilon,epsilon-carotene-3-diol hydroxylase
   epsilon,epsilon-carotene-3-diol: C40H56O + oxygen: O2 + a reduced electron acceptor: -> lactucaxanthin: C40H56O2 + H2O: H2O + an oxidized electron acceptor:  (CCO-CYTOSOL)